akk_GCF_000020225.1 (Zhangjyfree/fast-mic-manuscript): ectoine biosynthesis
Organism: an organism or community that the file does not name
3 reactions and 3 genes.

- ATP + L-Aspartate <=> ADP + 4-Phospho-L-aspartate in the cytosol. ATP:L-aspartate 4-phosphotransferase (EC 2.7.2.4), encoded by NC_010655_1_1975. KEGG R00480; MetaNetX MNXR96085.
- Phosphate + NADP + L-Aspartate4-semialdehyde <=> H+ + NADPH + 4-Phospho-L-aspartate in the cytosol. L-Aspartate-4-semialdehyde:NADP+ oxidoreductase (phosphorylating) (EC 1.2.1.11), encoded by NC_010655_1_1267. KEGG R02291; MetaNetX MNXR96039.
- L-Glutamate + L-Aspartate4-semialdehyde <=> 2-Oxoglutarate + L-2,4-Diaminobutyrate in the cytosol. L-2,4-diaminobutyrate:2-oxoglutarate 4-aminotransferase (EC 2.6.1.76), encoded by NC_010655_1_496. KEGG R06977; MetaNetX MNXR97074.